One subsystem of GCF_000311745_Av (hariszaf/metabolic_toy_model), a genome-scale metabolic model of an organism or community that the file does not name: 87 reactions and 51 genes.
The model file names no subsystems; reactions are grouped by the subsystem or pathway that their identifiers have in BiGG, VMH, KEGG or MetaCyc, so a group may be only a fragment of its pathway.

- 3-Hydroxypropanal + H+ + NADPH <-> 1,3-Propanediol + NADP+ in the cytosol. 1,3-propanediol dehydrogenase, encoded by NZ_HE978532_1_343.
- 2-Dehydro-D-gluconate + H+ + NADH -> D-Gluconate + NAD+ in the cytosol. 2-dehydro-D-gluconate reductase (NADH), encoded by NZ_HE978533_1_130. Rhea 27910, 27911; MetaNetX MNXR94783.
- D-Gluconate + NAD+ <-> 5-Dehydro-D-gluconate + H+ + NADH in the cytosol. 5-keto-D-gluconate 5-reductase, no gene assigned.
- 5-Dehydro-D-gluconate + H+ + NADH <-> L-Idonate + NAD+ in the cytosol. L-idonate 5-dehydrogenase (EC 1.1.1.264, 1.1.1.366), no gene assigned. Rhea 21172, 21173; KEGG R05683; MetaNetX MNXR100801.
- 2-Dehydro-D-gluconate + H+ + NADPH -> D-Gluconate + NADP+ in the cytosol. 2-dehydro-D-gluconate reductase (NADPH) (EC 1.1.1.215), encoded by NZ_HE978533_1_130. Rhea 16653, 16654; KEGG R01739; MetaNetX MNXR94784.
- N-acetylmuramate 6-phosphate + H2O -> N-Acetyl-D-glucosamine 6-phosphate + D-Lactate in the cytosol. N-acetylmuramate 6-phosphate hydrolase (EC 4.2.1.126), encoded by NZ_HE978532_1_606. Rhea 26410, 26411; KEGG R08555; MetaNetX MNXR95273.
- N-Acetyl-D-glucosamine 6-phosphate + H2O -> Acetate + D-Glucosamine 6-phosphate in the cytosol. N-acetylglucosamine-6-phosphate deacetylase (EC 3.5.1.25), encoded by NZ_HE978532_1_560. Rhea 22936, 22937; KEGG R02059; MetaNetX MNXR95528.
- D-Glucosamine 6-phosphate + H2O -> D-Fructose 6-phosphate + Ammonium in the cytosol. Glucosamine-6-phosphate deaminase (EC 3.5.99.6), encoded by NZ_HE978532_1_534. KEGG R00765; MetaNetX MNXR99905.
- D-Fructose 6-phosphate + H2O -> D-Fructose + Phosphate in the cytosol. D-fructose 6-phosphate phosphatase, encoded by NZ_HE978532_1_190. MetaNetX MNXR99077.
- D-Glucose <-> D-Fructose in the cytosol. Xylose isomerase (EC 5.3.1.5), no gene assigned. Rhea 28546, 28547; KEGG R00307; MetaNetX MNXR105254.
- D-Mannose 6-phosphate <-> D-Fructose 6-phosphate in the cytosol. Mannose-6-phosphate isomerase (EC 5.3.1.8), encoded by NZ_HE978533_1_103. KEGG R01819; MetaNetX MNXR101382.
- NAD+ + D-Sorbitol 6-phosphate <-> D-Fructose 6-phosphate + H+ + NADH in the cytosol. Sorbitol-6-phosphate dehydrogenase (EC 1.1.1.140), no gene assigned. Rhea 19837, 19838; KEGG R05607; MetaNetX MNXR104285.
- N-Acetyl-D-mannosamine 6-phosphate <-> N-Acetyl-D-glucosamine 6-phosphate in the cytosol. N-acetylmannosamine 6-phosphate epimerase (EC 5.1.3.9), encoded by NZ_HE978532_1_355. Rhea 25257, 25258; KEGG R02087; MetaNetX MNXR95804.
- N-Acetylneuraminate -> N-Acetyl-D-mannosamine + Pyruvate in the cytosol. N-Acetylneuraminate lyase (EC 4.1.3.3), encoded by NZ_HE978532_1_354. Rhea 23296, 23297; KEGG R01811; MetaNetX MNXR95296.
- D-Glyceraldehyde + H+ + NADH <-> Glycerol + NAD+ in the cytosol. Alcohol dehydrogenase (glycerol) (EC 1.1.1.21, 1.1.1.72), encoded by NZ_HE978532_1_343. Rhea 30027, 30028; KEGG R01036; MetaNetX MNXR95709.
- ATP + Glycerol -> ADP + Glycerol 3-phosphate + H+ in the cytosol. Glycerol kinase (EC 2.7.1.30), encoded by NZ_HE978531_1_1114. Rhea 21644, 21645; KEGG R00847; MetaNetX MNXR100348.
- Glycerol 3-phosphate + NADP+ <-> Dihydroxyacetone phosphate + H+ + NADPH in the cytosol. Glycerol-3-phosphate dehydrogenase (NADP) (EC 1.1.1.94), encoded by NZ_HE978531_1_398. Rhea 11096, 11097; KEGG R00844; MetaNetX MNXR99877.
- Dihydroxyacetone phosphate + H2O -> Dihydroxyacetone + Phosphate in the cytosol. Alkaline phosphatase (EC 3.1.3.1, 3.1.3.2), no gene assigned. Rhea 51728, 51729; KEGG R01010; MetaNetX MNXR95764.
- Dihydroxyacetone + Phosphoenolpyruvate -> Dihydroxyacetone phosphate + Pyruvate in the cytosol. Dihydroxyacetone phosphotransferase (EC 2.7.1.121), encoded by (NZ_HE978531_1_436 and NZ_HE978531_1_478) or (NZ_HE978531_1_478 and NZ_HE978531_1_479) or (NZ_HE978531_1_436 and NZ_HE978531_1_478 and NZ_HE978531_1_479). Rhea 18381, 18382; KEGG R01012; MetaNetX MNXR97364.
- L-Fuculose 1-phosphate <-> Dihydroxyacetone phosphate + L-Lactaldehyde in the cytosol. L-fuculose 1-phosphate aldolase (EC 4.1.2.17), encoded by NZ_HE978532_1_124 or NZ_HE978532_1_567. Rhea 12933, 12934; KEGG R02262; MetaNetX MNXR99470.
- L-Rhamnulose 1-phosphate <-> Dihydroxyacetone phosphate + L-Lactaldehyde in the cytosol. Rhamnulose-1-phosphate aldolase (EC 4.1.2.19), no gene assigned. Rhea 19689, 19690; KEGG R02263; MetaNetX MNXR104043.
- D-Tagatose 1,6-biphosphate <-> Dihydroxyacetone phosphate + Glyceraldehyde 3-phosphate in the cytosol. Tagatose-bisphosphate aldolase (EC 4.1.2.40), encoded by NZ_HE978532_1_552. Rhea 22948, 22949; KEGG R01069; MetaNetX MNXR104798.
- H2O + L-Lactaldehyde + NAD+ -> 2 H+ + L-Lactate + NADH in the cytosol. Lactaldehyde dehydrogenase (EC 1.2.1.22), encoded by NZ_HE978531_1_216. Rhea 14277, 14278; KEGG R01446; MetaNetX MNXR101018.
- H+ + L-Lactaldehyde + NADH <-> (S)-Propane-1,2-diol + NAD+ in the cytosol. Lacaldehyde reductase (S-propane-1,2-diol forming) (EC 1.1.1.77), encoded by NZ_HE978531_1_216 or NZ_HE978532_1_133. Rhea 15933, 15934; KEGG R02258; MetaNetX MNXR95714.
- Butanol + NAD+ <-> Butanal + H+ + NADH in the cytosol. Alcohol dehydrogenase (butanol) (EC 1.1.1.-), no gene assigned. Rhea 33199, 33200; KEGG R03544; MetaNetX MNXR95728.
- Allantoate + 2 H2O + 2 H+ -> CO2 + 2 Ammonium + (-)-Ureidoglycolate in the cytosol. Allantoate amidohydrolase (EC 3.5.3.9), no gene assigned. Rhea 32279, 32280; MetaNetX MNXR95768.
- D-Altronate -> 2-Dehydro-3-deoxy-D-gluconate + H2O in the cytosol. Altronate hydrolase (EC 4.2.1.7), encoded by NZ_HE978533_1_90. Rhea 15957, 15958; KEGG R01540; MetaNetX MNXR138045.
- 2-Dehydro-3-deoxy-D-gluconate + ATP -> 2-Dehydro-3-deoxy-D-gluconate 6-phosphate + ADP + H+ in the cytosol. 2-dehydro-3-deoxygluconokinase (EC 2.7.1.178, 2.7.1.45), no gene assigned. Rhea 14797, 14798; KEGG R01541; MetaNetX MNXR138209.
- D Arabinose <-> D-Ribulose in the cytosol. L-fucose isomerase (EC 5.3.1.3), encoded by NZ_HE978532_1_127. Rhea 13849, 13850; KEGG R01577; MetaNetX MNXR95909.
- L-Arabinose <-> L-Ribulose in the cytosol. L-arabinose isomerase (EC 5.3.1.4, 5.3.1.5), no gene assigned. MetaNetX MNXR95922.
- ATP + L-Ribulose -> ADP + H+ + L-Ribulose 5-phosphate in the cytosol. L-ribulokinase (L-ribulose) (EC 2.7.1.16), encoded by NZ_HE978532_1_122. Rhea 22072, 22073; KEGG R02439; MetaNetX MNXR103433.
- L-Ribulose 5-phosphate <-> D-Xylulose 5-phosphate in the cytosol. L-ribulose-phosphate 4-epimerase (EC 5.1.3.4), encoded by NZ_HE978531_1_91. Rhea 22368, 22369; KEGG R05850; MetaNetX MNXR103434.
- L-Arginine + H2O -> L-Citrulline + Ammonium in the cytosol. Arginine deiminase (EC 3.5.3.6), encoded by NZ_HE978531_1_4. Rhea 19597, 19598; KEGG R00552; MetaNetX MNXR95941.
- L-ascorbate-6-phosphate + H2O -> 3-keto-L-gulonate-6-phosphate + H+ in the cytosol. L-ascorbate 6-phosphate lactonase (EC 3.1.1.-), encoded by NZ_HE978531_1_87. Rhea 28803, 28804; KEGG R07677; MetaNetX MNXR138067.
- 3-keto-L-gulonate-6-phosphate + H+ -> CO2 + L-Xylulose 5-phosphate in the cytosol. 3-keto-L-gulonate 6-phosphate decarboxylase (EC 4.1.1.85), encoded by NZ_HE978531_1_94. Rhea 14353, 14354; KEGG R07125; MetaNetX MNXR100935.
- L-Xylulose 5-phosphate -> L-Ribulose 5-phosphate in the cytosol. L-xylulose 5-phosphate 3-epimerase (EC 5.-.-.-, 5.1.3.22), encoded by NZ_HE978531_1_92. Rhea 18497, 18498; KEGG R03244; MetaNetX MNXR105224.
- Diacetylchitobiose-6-phosphate + H2O -> N-Acetyl-D-glucosamine 6-phosphate + N-Acetyl-D-glucosamine in the cytosol. Diacetylchitobiose-6-phosphate hydrolase, no gene assigned. MetaNetX MNXR96671.
- 2,4-Dihydroxyhept-2-enedioate -> Pyruvate + Succinic semialdehyde in the cytosol. 2,4-dihydroxyhept-2-ene-1,7-dioic acid aldolase (EC 4.1.2.52), no gene assigned. KEGG R01647; MetaNetX MNXR138233.
- 2,5-diketo-D-gluconate + H+ + NADPH -> 2-Dehydro-L-gulonate + NADP+ in the cytosol. 2,5-diketo-D-gluconate reductase, encoded by NZ_HE978531_1_832. MetaNetX MNXR97489.
- 2-Dehydro-L-gulonate + H+ + NADH -> D-Gluconate + NAD+ in the cytosol. 2-Dehydro-L-gulonate reductase to gluconate (NADH), encoded by NZ_HE978533_1_130. MetaNetX MNXR94785.
- 2-Dehydro-L-gulonate + H+ + NADPH -> D-Gluconate + NADP+ in the cytosol. 2-Dehydro-L-gulonate reductase to gluconate (NADPH), encoded by NZ_HE978533_1_130. MetaNetX MNXR94786.
- 2-Dehydro-L-gulonate + H+ + NADH -> L-Idonate + NAD+ in the cytosol. 2-dehydro-L-gulonate reductase (NADH), encoded by NZ_HE978533_1_130. MetaNetX MNXR94787.
- 2-Dehydro-L-gulonate + H+ + NADPH -> L-Idonate + NADP+ in the cytosol. 2-dehydro-L-gulonate reductase (NADPH), encoded by NZ_HE978533_1_130. MetaNetX MNXR94788.
- 2,5-diketo-D-gluconate + H+ + NADH -> 5-Dehydro-D-gluconate + NAD+ in the cytosol. 2,5-diketo-D-gluconate reductase (NADH), encoded by NZ_HE978533_1_130. Rhea 30103, 30104; MetaNetX MNXR97490.
- 2,5-diketo-D-gluconate + H+ + NADPH -> 5-Dehydro-D-gluconate + NADP+ in the cytosol. 2,5-diketo-D-gluconate reductase (NADPH) (EC 1.1.1.215), encoded by NZ_HE978533_1_130. Rhea 27634, 27635; KEGG R08879; MetaNetX MNXR97491.
- ATP + Deoxyribose -> 2-Deoxy-D-ribose 5-phosphate + ADP + H+ in the cytosol. Deoxyribokinase (EC 2.7.1.15), encoded by NZ_HE978533_1_139. KEGG R02750; MetaNetX MNXR97781.
- 2-Deoxy-D-ribose 5-phosphate -> Acetaldehyde + Glyceraldehyde 3-phosphate in the cytosol. Deoxyribose-phosphate aldolase (EC 4.1.2.4), encoded by NZ_HE978531_1_970. Rhea 12821, 12822; KEGG R01066; MetaNetX MNXR97787.
- Acetaldehyde + H2O + NAD+ -> Acetate + 2 H+ + NADH in the cytosol. Aldehyde dehydrogenase (acetaldehyde, NAD) (EC 1.2.1.3, 1.2.1.5), encoded by NZ_HE978531_1_216. Rhea 25294, 25295; KEGG R00710; MetaNetX MNXR95749.
- Acetaldehyde + H2O + NADP+ -> Acetate + 2 H+ + NADPH in the cytosol. Aldehyde dehydrogenase (acetaldehyde, NADP) (EC 1.2.1.-, 1.2.1.4, 1.2.1.5), encoded by NZ_HE978532_1_343 or NZ_HE978532_1_566. Rhea 25298, 25299; KEGG R00711; MetaNetX MNXR95750.
- D-Fructose 1-phosphate + H2O -> D-Fructose + Phosphate in the cytosol. D-fructose 1-phosphate phosphatase, encoded by NZ_HE978532_1_190.
- L-Fucose <-> L-fuculose in the cytosol. L-fucose isomerase (EC 5.3.1.3), encoded by NZ_HE978532_1_127. MetaNetX MNXR99468.
- ATP + L-fuculose -> ADP + L-Fuculose 1-phosphate + H+ in the cytosol. L-fuculokinase (EC 2.7.1.51), no gene assigned. Rhea 12376, 12377; KEGG R03241; MetaNetX MNXR99469.
- ATP + D-Fructose 1-phosphate -> ADP + D-Fructose 1,6-bisphosphate + H+ in the cytosol. Fructose-1-phosphate kinase (EC 2.7.1.56), encoded by NZ_HE978531_1_215. Rhea 14213, 14214; MetaNetX MNXR99652.
- Galactitol 1-phosphate + NAD+ <-> H+ + NADH + D-Tagatose 6-phosphate in the cytosol. Galactitol-1-phosphate dehydrogenase (EC 1.1.1.251), no gene assigned. KEGG R05571; MetaNetX MNXR100275.
- ATP + D-Tagatose 6-phosphate -> ADP + H+ + D-Tagatose 1,6-biphosphate in the cytosol. Phosphofructokinase (EC 2.7.1.11, 2.7.1.144, 2.7.1.56), encoded by NZ_HE978531_1_215 or NZ_HE978531_1_702. Rhea 12420, 12421; KEGG R03236; MetaNetX MNXR102509.
- H+ + Hydroxypyruvate + NADH -> (R)-Glycerate + NAD+ in the cytosol. Hydroxypyruvate reductase (NADH) (EC 1.1.1.26, 1.1.1.29, 1.1.1.81), encoded by NZ_HE978531_1_30 or NZ_HE978533_1_130. Rhea 17905, 17906; KEGG R01388; MetaNetX MNXR100325.
- H+ + Hydroxypyruvate + NADPH -> (R)-Glycerate + NADP+ in the cytosol. Hydroxypyruvate reductase (NADPH) (EC 1.1.1.79, 1.1.1.81), encoded by NZ_HE978533_1_130. Rhea 18657, 18658; KEGG R01392; MetaNetX MNXR100336.
- Trehalose <-> Maltose in the cytosol. Maltose trehalose isomerase (EC 5.4.99.16), no gene assigned. Rhea 15145, 15146; KEGG R01557, R06218; MetaNetX MNXR101757.
- Maltose + Maltotriose -> D-Glucose + Maltotetraose in the cytosol. Amylomaltase (maltotriose) (EC 2.4.1.25), encoded by NZ_HE978533_1_169. MetaNetX MNXR95800.
- Maltose + Maltotetraose -> D-Glucose + Maltopentaose in the cytosol. Amylomaltase (maltotetraose) (EC 2.4.1.25), encoded by NZ_HE978533_1_169. MetaNetX MNXR95801.
- Maltose + Maltopentaose -> D-Glucose + Maltohexaose in the cytosol. Amylomaltase (maltopentaose) (EC 2.4.1.25), encoded by NZ_HE978533_1_169. MetaNetX MNXR95802.
- Maltose + Maltohexaose -> D-Glucose + Maltoheptaose in the cytosol. Amylomaltase (maltohexaose) (EC 2.4.1.25), encoded by NZ_HE978533_1_169. MetaNetX MNXR95803.
- Maltoheptaose + Phosphate <-> D-Glucose 1-phosphate + Maltohexaose in the cytosol. Maltodextrin phosphorylase (maltoheptaose) (EC 2.4.1.1), no gene assigned. MetaNetX MNXR101634.
- Maltopentaose + Phosphate <-> D-Glucose 1-phosphate + Maltotetraose in the cytosol. Maltodextrin phosphorylase (maltopentaose) (EC 2.4.1.1), no gene assigned. Rhea 29647, 29648; MetaNetX MNXR101632.
- Maltohexaose + Phosphate <-> D-Glucose 1-phosphate + Maltopentaose in the cytosol. Maltodextrin phosphorylase (maltohexaose) (EC 2.4.1.1), no gene assigned. Rhea 29683, 29684; MetaNetX MNXR101633.
- D-Glucose 1-phosphate <-> D-Glucose 6-phosphate in the cytosol. Phosphoglucomutase (EC 5.4.2.2, 5.4.2.5, 5.4.2.8), encoded by NZ_HE978531_1_467. KEGG R08639; MetaNetX MNXR102548.
- H2O + Maltotetraose -> D-Glucose + Maltotriose in the cytosol. Maltodextrin glucosidase (maltotetraose), no gene assigned. MetaNetX MNXR101620.
- H2O + Maltotriose -> D-Glucose + Maltose in the cytosol. Maltodextrin glucosidase (maltotriose) (EC 3.2.1.20), no gene assigned. MetaNetX MNXR101619.
- 2-Oxobutanoate + CoA -> Formate + Propanoyl-CoA in the cytosol. 2-Oxobutanoate formate lyase (EC 2.3.1.54), encoded by NZ_HE978532_1_427 and NZ_HE978532_1_428. Rhea 28054, 28055; KEGG R06987; MetaNetX MNXR102135.
- Phosphate + Propanoyl-CoA -> CoA + Propanoyl phosphate in the cytosol. Phosphate acetyltransferase (EC 2.3.1.222, 2.3.1.8), encoded by NZ_HE978532_1_419 or NZ_HE978532_1_615. Rhea 28046, 28047; KEGG R00921; MetaNetX MNXR102416.
- ADP + Propanoyl phosphate <-> ATP + Propionate (n-C3:0) in the cytosol. Propionate kinase (EC 2.7.2.15), encoded by NZ_HE978531_1_725. MetaNetX MNXR95897.
- 3-Methylbutanoic acid + Succinyl-CoA <-> Isovaleryl-CoA + Succinate in the cytosol. 3-oxoacid CoA-transferase (Succinyl-CoA: 3-methylbutanoate), encoded by NZ_HE978531_1_913. MetaNetX MNXR102149.
- 2-Phosphoglycolate + H2O -> Glycolate + Phosphate in the cytosol. Phosphoglycolate phosphatase (EC 3.1.3.18), encoded by NZ_HE978531_1_764. Rhea 14369, 14370; KEGG R01334; MetaNetX MNXR102543.
- Glycolate + Menaquinone 8 -> Glyoxylate + Menaquinol 8 in the cytosol. Glycolate oxidase, encoded by NZ_HE978531_1_917 and NZ_HE978532_1_471. MetaNetX MNXR100340.
- D-Mannose 1-phosphate <-> D-Mannose 6-phosphate in the cytosol. Phosphomannomutase (EC 5.4.2.8), encoded by NZ_HE978531_1_446. Rhea 11140, 11141; KEGG R01818; MetaNetX MNXR101729.
- H2O + D-Mannose 6-phosphate -> D-Mannose + Phosphate in the cytosol. Mannose 6-phosphate phosphatase, encoded by NZ_HE978532_1_190. Rhea 28554, 28555; MetaNetX MNXR101671.
- ATP + D-Mannose -> ADP + H+ + D-Mannose 6-phosphate in the cytosol. Hexokinase (D-mannose:ATP) (EC 2.7.1.1, 2.7.1.7), encoded by NZ_HE978532_1_351. Rhea 11028, 11029; KEGG R01326; MetaNetX MNXR95795.
- L-Rhamnose <-> L-Rhamnulose in the cytosol. L-rhamnose isomerase (EC 5.3.1.14), no gene assigned. Rhea 23160, 23161; KEGG R02437; MetaNetX MNXR104038.
- ATP + L-Rhamnulose -> ADP + H+ + L-Rhamnulose 1-phosphate in the cytosol. Rhamnulokinase (EC 2.7.1.5), encoded by NZ_HE978532_1_128. Rhea 20117, 20118; KEGG R03014; MetaNetX MNXR104039.
- H2O + Sucrose -> D-Fructose + D-Glucose in the cytosol. Sucrose hydrolyzing enzyme (EC 2.4.1.10, 2.4.1.4, 2.4.1.9, 3.2.1.10, 3.2.1.20, 3.2.1.26, 3.2.1.48), no gene assigned. KEGG R00801, R06087; MetaNetX MNXR104638.
- D-Altronate + NAD+ <-> H+ + NADH + D-Tagaturonate in the cytosol. Tagaturonate reductase (EC 1.1.1.58), no gene assigned. Rhea 17813, 17814; KEGG R02555; MetaNetX MNXR104710.
- 2-Oxoglutarate + O2 + Taurine -> Aminoacetaldehyde + CO2 + H+ + Sulfite + Succinate in the cytosol. Taurine dioxygenase (EC 1.14.11.17), no gene assigned. Rhea 15909, 15910; KEGG R05320; MetaNetX MNXR104730.
- H2O + Trehalose -> 2 D-Glucose in the periplasm. Alpha,alpha-trehalase (periplasm) (EC 3.2.1.28), no gene assigned. Rhea 20868, 20869; KEGG R00010, R06103; MetaNetX MNXR95163.
- UDPglucose <-> UDPgalactose in the cytosol. UDPglucose 4-epimerase (EC 5.1.3.2), encoded by NZ_HE978532_1_135 or NZ_HE978532_1_495. Rhea 22168, 22169; KEGG R00291; MetaNetX MNXR143428.
- FAD + Pentanoyl-CoA <-> FADH2 + Pent-2-enoyl-CoA in the cytosol. Acyl-CoA dehydrogenase (pentanoyl-CoA), encoded by NZ_HE978531_1_859. Rhea 43456, 43457; MetaNetX MNXR105196.
- H2O + Alpha-D-Ribose 5-phosphate -> Phosphate + D-Ribose in the cytosol. Ribose 5-phosphate phosphatase, encoded by NZ_HE978532_1_190. MetaNetX MNXR103410.
- ATP + D-Ribose -> ADP + H+ + Alpha-D-Ribose 5-phosphate in the cytosol. Ribokinase (EC 2.7.1.15), encoded by NZ_HE978533_1_139. MetaNetX MNXR103431.

Genes: NZ_HE978532_1_343, NZ_HE978533_1_130, NZ_HE978532_1_606, NZ_HE978532_1_354, NZ_HE978532_1_560, NZ_HE978531_1_216, NZ_HE978532_1_566, NZ_HE978533_1_90, NZ_HE978533_1_169, NZ_HE978532_1_355, NZ_HE978532_1_127, NZ_HE978531_1_4, NZ_HE978531_1_87, NZ_HE978531_1_436, NZ_HE978531_1_478, NZ_HE978531_1_479, NZ_HE978531_1_832, NZ_HE978533_1_139, NZ_HE978531_1_970, NZ_HE978532_1_190, NZ_HE978532_1_124, NZ_HE978532_1_567, NZ_HE978531_1_215, NZ_HE978531_1_398, NZ_HE978532_1_534, NZ_HE978531_1_917, NZ_HE978532_1_471, NZ_HE978531_1_1114, NZ_HE978532_1_351, NZ_HE978531_1_30, NZ_HE978531_1_94, NZ_HE978532_1_133, NZ_HE978533_1_103, NZ_HE978532_1_427, NZ_HE978532_1_428, NZ_HE978531_1_913, NZ_HE978531_1_702, NZ_HE978531_1_764, NZ_HE978531_1_467, NZ_HE978531_1_446, NZ_HE978531_1_725, NZ_HE978532_1_419, NZ_HE978532_1_615, NZ_HE978532_1_122, NZ_HE978531_1_91, NZ_HE978532_1_128, NZ_HE978532_1_552, NZ_HE978532_1_135, NZ_HE978532_1_495, NZ_HE978531_1_859, NZ_HE978531_1_92

Subsystem: Alternate Carbon Metabolism